One subsystem of bsubtilis (hollowjellyfish0405/GEM-Analysis-gapseq-AlphaGEM-Zebrafish), a genome-scale metabolic model of an organism or community that the file does not name: 37 reactions and 44 genes.

- H2O + ATP -> Phosphate + H+ + ADP in the cytosol. ATP phosphohydrolase (protein-secreting) (EC 7.1.2.2, 3.6.3.14), encoded by ((sp_C0SP98_C0SP98 or sp_O05519_O05519 or sp_O06476_O06476 or sp_O06967_O06967 or sp_O07549_O07549 or sp_O07550_O07550 or sp_O31502_O31502 or sp_O31658_O31658 or sp_O31707_O31707 or sp_O31708_O31708 or sp_O31716_O31716 or sp_O32151_O32151 or sp_O34512_O34512 or sp_P23445_P23445 or sp_P24136_P24136 or sp_P24137_P24137 or sp_P26905_P26905 or sp_P36947_P36947 or sp_P42064_P42064 or sp_P42954_P42954 or sp_P45861_P45861 or sp_P54537_P54537 or sp_P54718_P54718 or sp_P54954_P54954 or sp_P68579_P68579 or sp_P71021_P71021 or sp_P80866_P80866 or sp_P94440_P94440 or sp_Q45460_Q45460) and (sp_O32081_O32081 or sp_P37808_P37808) and sp_P37809_P37809 and sp_P37810_P37810 and sp_P37812_P37812 and (sp_P46341_P46341 or sp_P46342_P46342) and (sp_P54719_P54719 or sp_P71082_P71082 or sp_P94367_P94367) and sp_P94366_P94366) or sp_O35013_O35013 or sp_Q796Z1_Q796Z1. KEGG R00086; MetaNetX MNXR96131.
- H2O + UDP -> Phosphate + 2 H+ + UMP in the cytosol. UDP phosphohydrolase (EC 3.6.1.5), encoded by sp_O35013_O35013 or sp_Q796Z1_Q796Z1. KEGG R00155; MetaNetX MNXR101931.
- H2O + UMP -> Phosphate + Uridine in the cytosol. Uridine 5'-monophosphate phosphohydrolase (EC 3.1.3.5), encoded by sp_O34313_O34313. KEGG R00963; MetaNetX MNXR102032.
- H2O + UTP -> Phosphate + H+ + UDP in the cytosol. UTP phosphohydrolase (EC 3.6.1.5), encoded by sp_O35013_O35013 or sp_Q796Z1_Q796Z1. KEGG R00159; MetaNetX MNXR101933.
- H2O + AMP -> Phosphate + Adenosine in the cytosol. Adenosine 5'-monophosphate phosphohydrolase (EC 3.1.3.5), encoded by sp_O34313_O34313. KEGG R00183; MetaNetX MNXR102037.
- H2O + GDP -> Phosphate + 2 H+ + GMP in the cytosol. GDP phosphohydrolase (EC 3.6.1.5), encoded by sp_O35013_O35013 or sp_Q796Z1_Q796Z1. KEGG R00328; MetaNetX MNXR101928.
- H2O + GMP -> Phosphate + Guanosine in the cytosol. Guanosine 5'-monophosphate phosphohydrolase (EC 3.1.3.5), encoded by sp_O34313_O34313. KEGG R01227; MetaNetX MNXR100381.
- H2O + GTP -> Phosphate + H+ + GDP in the cytosol. GTP phosphohydrolase (vesicle-releasing) (EC 3.6.1.5), encoded by sp_O35013_O35013 or sp_Q796Z1_Q796Z1. KEGG R00335; MetaNetX MNXR102043.
- H2O + CMP -> Phosphate + Cytidine in the cytosol. Cytidine-5'-monophosphate phosphohydrolase (EC 3.1.3.5), encoded by sp_O34313_O34313. KEGG R00511; MetaNetX MNXR102034.
- NH3 + ATP + UTP -> Phosphate + 2 H+ + ADP + CTP in the cytosol. UTP:ammonia ligase(ADP-forming) (EC 6.3.4.2), encoded by sp_P13242_P13242. KEGG R00571; MetaNetX MNXR96944.
- H2O + CTP -> Phosphate + H+ + CDP in the cytosol. CTP phosphohydrolase (EC 3.6.1.5), encoded by sp_O35013_O35013 or sp_Q796Z1_Q796Z1. KEGG R00569; MetaNetX MNXR102045.
- H2O + CDP -> Phosphate + 2 H+ + CMP in the cytosol. CDP phosphohydrolase (EC 3.6.1.5), encoded by sp_O35013_O35013 or sp_Q796Z1_Q796Z1. KEGG R00514; MetaNetX MNXR96559.
- H2O + ATP + L-Glutamine + UTP -> Phosphate + 2 H+ + ADP + L-Glutamate + CTP in the cytosol. UTP:L-glutamine amido-ligase (ADP-forming) (EC 6.3.4.2), encoded by sp_P13242_P13242. KEGG R00573; MetaNetX MNXR96945.
- H2O + TPP -> Phosphate + 2 H+ + Thiamine phosphate in the cytosol. Thiamin diphosphate phosphohydrolase (EC 3.6.1.15), encoded by sp_Q796Z1_Q796Z1. KEGG R00615; MetaNetX MNXR104756.
- H2O + ITP -> Phosphate + H+ + IDP in the cytosol. ITP phosphohydrolase (EC 3.6.1.5), encoded by sp_O35013_O35013 or sp_Q796Z1_Q796Z1. KEGG R00719; MetaNetX MNXR100892.
- H2O + IDP -> Phosphate + 2 H+ + IMP in the cytosol. IDP phosphohydrolase (EC 3.6.1.5), encoded by sp_O35013_O35013 or sp_Q796Z1_Q796Z1. KEGG R00961; MetaNetX MNXR100807.
- H2O + IMP -> Phosphate + Inosine in the cytosol. Inosine 5'-monophosphate phosphohydrolase (EC 3.1.3.5), encoded by sp_O34313_O34313. KEGG R01126; MetaNetX MNXR102030.
- H2O + dAMP -> Phosphate + Deoxyadenosine in the cytosol. 2'-Deoxyadenosine 5'-monophosphate phosphohydrolase (EC 3.1.3.5), encoded by sp_O34313_O34313. KEGG R02088; MetaNetX MNXR102036.
- H2O + dTDP -> Phosphate + 2 H+ + dTMP in the cytosol. dTDP phosphohydrolase (EC 3.6.1.5), encoded by sp_O35013_O35013 or sp_Q796Z1_Q796Z1. KEGG R02092; MetaNetX MNXR97807.
- H2O + dTMP -> Phosphate + Thymidine in the cytosol. Thymidylate 5'-phosphohydrolase (EC 3.1.3.5), encoded by sp_O34313_O34313. KEGG R01569; MetaNetX MNXR102035.
- H2O + dUMP -> Phosphate + Deoxyuridine in the cytosol. 2'-Deoxyuridine 5'-monophosphate phosphohydrolase (EC 3.1.3.5), encoded by sp_O34313_O34313. KEGG R02102; MetaNetX MNXR102028.
- H2O + NTP -> Phosphate + H+ + NDP in the cytosol. NTP phosphohydrolase (EC 3.6.1.15), encoded by sp_Q796Z1_Q796Z1. KEGG R02319; MetaNetX MNXR107440.
- H2O + Nicotinamide ribonucleotide -> Phosphate + N-Ribosylnicotinamide in the cytosol. Nicotinamide ribonucleotide phosphohydrolase (EC 3.1.3.5), encoded by sp_O34313_O34313. KEGG R02323; MetaNetX MNXR101970.
- H2O + dUTP -> Phosphate + H+ + dUDP in the cytosol. dUTP nucleotidohydrolase (EC 3.6.1.15), encoded by sp_Q796Z1_Q796Z1. KEGG R02330; MetaNetX MNXR102047.
- H2O + XMP -> Phosphate + Xanthosine in the cytosol. Xanthosine 5'-phosphate phosphohydrolase (EC 3.1.3.5), encoded by sp_O34313_O34313. KEGG R02719; MetaNetX MNXR102029.
- H2O + Nicotinate ribonucleotide -> Phosphate + Nicotinate D-ribonucleoside in the cytosol. Nicotinate D-ribonucleotide phosphohydrolase (EC 3.1.3.5), encoded by sp_O34313_O34313. KEGG R03346; MetaNetX MNXR102027.
- H2O + 5'-Ribonucleotide -> Phosphate + H+ + Ribonucleoside in the cytosol. 5'-ribonucleotide phosphohydrolase (EC 3.1.3.5), encoded by sp_O34313_O34313. KEGG R07297; MetaNetX MNXR110972.
- H2O + dIMP -> Phosphate + Deoxyinosine in the cytosol. 5'-nucleotidase (dIMP) (EC 3.1.3.5), encoded by sp_O34313_O34313.
- H2O + dITP -> Phosphate + H+ + dIDP in the cytosol. nucleoside-triphosphatase (dITP) (EC 3.6.1.15), encoded by sp_Q796Z1_Q796Z1.
- H2O + XTP -> Phosphate + H+ + XDP in the cytosol. nucleoside-triphosphatase (XTP) (EC 3.6.1.15), encoded by sp_Q796Z1_Q796Z1. MetaNetX MNXR102041.
- H2O + dGTP -> Phosphate + H+ + dGDP in the cytosol. nucleoside triphosphate phosphohydrolase (EC 3.6.1.15), encoded by sp_Q796Z1_Q796Z1. MetaNetX MNXR102044.
- H2O + dGDP -> Phosphate + 2 H+ + dGMP in the cytosol. NDPase (EC 3.6.1.6), encoded by sp_Q796Z1_Q796Z1. MetaNetX MNXR101929.
- H2O + dGMP -> Phosphate + Deoxyguanosine in the cytosol. 2'-Deoxyguanosine 5'-monophosphate phosphohydrolase (EC 3.1.3.5), encoded by sp_O34313_O34313. KEGG R01968; MetaNetX MNXR102038.
- H2O + dATP -> Phosphate + H+ + dADP in the cytosol. nucleoside triphosphate phosphohydrolase (EC 3.6.1.15), encoded by sp_Q796Z1_Q796Z1. MetaNetX MNXR102042.
- H2O + dCTP -> Phosphate + H+ + dCDP in the cytosol. nucleoside triphosphate phosphohydrolase (EC 3.6.1.15), encoded by sp_Q796Z1_Q796Z1. MetaNetX MNXR102046.
- H2O + dCDP -> Phosphate + 2 H+ + dCMP in the cytosol. dCDP nucleotidohydrolase (EC 3.6.1.6), encoded by sp_Q796Z1_Q796Z1. KEGG R01667; MetaNetX MNXR101930.
- H2O + dCMP -> Phosphate + Deoxycytidine in the cytosol. 2'-Deoxycytidine 5'-monophosphate phosphohydrolase (EC 3.1.3.5), encoded by sp_O34313_O34313. KEGG R01664; MetaNetX MNXR102033.

Subsystem: UTP and CTP dephosphorylation I